# Cardiolipin Biosynthesis CL(18:1(9Z)/18:3(9Z,12Z,15Z)/20:0/20:1(11Z)) (SMP0081688, PW082704)

Organism: Arabidopsis thaliana
Category: Metabolite Pathway / Metabolic

## Reactions and transport
1. NADH + Dihydroxyacetone phosphate + Hydrogen Ion => NAD + Glycerol 3-phosphate; enzyme: Glycerol-3-phosphate dehydrogenase [NAD(+)], chloroplastic (DHAPRD)
2. Oleoyl-CoA + Glycerol 3-phosphate => Coenzyme A + LPA(18:1(9Z)/0:0); enzyme: glycerol-3-phosphate acyltransferase 1 (GPAT1)
3. LPA(18:1(9Z)/0:0) + alpha-Linolenoyl-CoA => Coenzyme A + PA(18:1(9Z)/18:3(9Z,12Z,15Z)); enzyme: 1-acyl-sn-glycerol-3-phosphate acyltransferase 3 (LPAT3)
4. Transport: PA(18:1(9Z)/18:3(9Z,12Z,15Z)) [Mitochondrial Outer Membrane] => PA(18:1(9Z)/18:3(9Z,12Z,15Z)) [Mitochondrial Inner Membrane]
5. Cytidine triphosphate + PA(18:1(9Z)/18:3(9Z,12Z,15Z)) => CDP-DG(18:1(9Z)/18:3(9Z,12Z,15Z)) + Pyrophosphate; enzyme: Phosphatidate cytidylyltransferase 1 (CDS1); EC 2.7.7.41
6. CDP-DG(18:1(9Z)/18:3(9Z,12Z,15Z)) + Glycerol 3-phosphate => Cytidine monophosphate + PGP(18:1(9Z)/18:3(9Z,12Z,15Z)); enzyme: CDP-diacylglycerol--glycerol-3-phosphate 3-phosphatidyltransferase 1, chloroplastic (PGP1); EC 2.7.8.5
7. Water + PGP(18:1(9Z)/18:3(9Z,12Z,15Z)) => PG(18:1(9Z)/18:3(9Z,12Z,15Z)) + Phosphate; enzyme: Putative dual specificity protein phosphatase DSP8 (AT2G35680)
8. PG(18:1(9Z)/18:3(9Z,12Z,15Z)) + CDP-DG(20:0/20:1(11Z)) => Cytidine monophosphate + CL(18:1(9Z)/18:3(9Z,12Z,15Z)/20:0/20:1(11Z)); enzyme: Cardiolipin synthase (CMP-forming), mitochondrial (CLS)

## Linked pathways
Glycolysis via Dihydroxyacetone phosphate

## Proteins
Cardiolipin synthase (CMP-forming), mitochondrial (CLS, Q93YW7); Phosphatidate cytidylyltransferase 1 (CDS1, O04928); 1-acyl-sn-glycerol-3-phosphate acyltransferase 3 (LPAT3, Q9SYC8); Putative dual specificity protein phosphatase DSP8 (AT2G35680, Q9ZQP1); glycerol-3-phosphate acyltransferase 1 (GPAT1, Q9SHJ5); CDP-diacylglycerol--glycerol-3-phosphate 3-phosphatidyltransferase 1, chloroplastic (PGP1, O80952); Glycerol-3-phosphate dehydrogenase [NAD(+)] 1, chloroplastic (DHAPRD, Q9SCX9)

## Metabolites
CDP-DG(18:1(9Z)/18:3(9Z,12Z,15Z)); CDP-DG(20:0/20:1(11Z)); CL(18:1(9Z)/18:3(9Z,12Z,15Z)/20:0/20:1(11Z)); Coenzyme A; Cytidine monophosphate; Cytidine triphosphate; Dihydroxyacetone phosphate; Glycerol 3-phosphate; Hydrogen Ion; LPA(18:1(9Z)/0:0); NAD; NADH; Oleoyl-CoA; PA(18:1(9Z)/18:3(9Z,12Z,15Z)); PG(18:1(9Z)/18:3(9Z,12Z,15Z)); PGP(18:1(9Z)/18:3(9Z,12Z,15Z)); Phosphate; Pyrophosphate; Water; alpha-Linolenoyl-CoA

## Description
Cardiolipin (CL) is an important component of the inner mitochondrial membrane, and it is essential for the optimal function of numerous enzymes that are involved in mitochondrial energy metabolism (Wikipedia). Cardiolipin biosynthesis occurs mainly in the mitochondria. All membrane-localized enzymes are coloured dark green in the image. First, dihydroxyacetone phosphate (or glycerone phosphate) from glycolysis is used by the chloroplastic enzyme glycerol-3-phosphate dehydrogenase [NAD(+)] to synthesize sn-glycerol 3-phosphate. Second, the mitochondrial enzyme glycerol-3-phosphate acyltransferase esterifies an acyl-group to the sn-1 position of sn-glycerol 3-phosphate to form 1-acyl-sn-glycerol 3-phosphate (lysophosphatidic acid or LPA). Third, the enzyme 1-acyl-sn-glycerol-3-phosphate acyltransferase converts LPA into phosphatidic acid (PA or 1,2-diacyl-sn-glycerol 3-phosphate) by esterifying an acyl-group to the sn-2 position of the glycerol backbone. PA is then transferred to the inner mitochondrial membrane to continue cardiolipin synthesis. Fourth, magnesium-dependent phosphatidate cytidylyltransferase catalyzes the conversion of PA into CDP-diacylglycerol. Fifth, CDP-diacylglycerol--glycerol-3-phosphate 3-phosphatidyltransferase synthesizes phosphatidylglycerophosphate (PGP). Sixth, phosphatidylglycerophosphatase and protein-tyrosine phosphatase dephosphorylates PGP to form phosphatidylglycerol (PG). Last, cardiolipin synthase catalyzes the synthesis of cardiolipin by transferring a phosphatidyl group from a second CDP-diacylglycerol to PG. It requires a divalent metal cation cofactor.

## References
PMID 22409430, PMID 22303259, PMID 9628582, PMID 27862469, PMID 14593172, PMID 12897259, PMID 11130712, PMID 14993207, PMID 9085581, PMID 12068104, PMID 10617197